Nucleotides and nucleic acids in an organism or community that the file does not name
Subsystem of CL_bin_12_pep (JianfengLiu1/Biohydrogen_GEMs_iMeta), a genome-scale metabolic model of an organism or community that the file does not name. It holds 9 reactions and 5 genes.
The model file names no subsystems; reactions are grouped by the subsystem or pathway that their identifiers have in BiGG, VMH, KEGG or MetaCyc, so a group may be only a fragment of its pathway.

1. Deoxycytidine kinase, EC 2.7.1.145, 2.7.1.213, 2.7.1.74
   ATP + Deoxycytidine => ADP + DCMP + H+  (cytosol)
   Genes: CL_bin_12_GM001421

2. Deoxyinosine kinase
   ATP + Deoxyinosine => ADP + DIMP C10H12N4O7P + H+  (cytosol)
   Genes: CL_bin_12_GM001553

3. NAD kinase  GTP, EC 2.7.1.23
   GTP + NAD+ => GDP + H+ + NADP+  (cytosol)
   Genes: CL_bin_12_GM001375

4. NAD kinase  dATP, EC 2.7.1.23
   DATP + NAD+ => DADP + H+ + NADP+  (cytosol)
   Genes: CL_bin_12_GM001375

5. NAD kinase  dGTP, EC 2.7.1.23
   DGTP + NAD+ => DGDP + H+ + NADP+  (cytosol)
   Genes: CL_bin_12_GM001375

6. NAD kinase  dCTP, EC 2.7.1.23
   DCTP + NAD+ => DCDP + H+ + NADP+  (cytosol)
   Genes: CL_bin_12_GM001375

7. NAD kinase  dTTP, EC 2.7.1.23
   DTTP + NAD+ => DTDP + H+ + NADP+  (cytosol)
   Genes: CL_bin_12_GM001375

8. Phosphoribosylformylglycinamidine synthase, EC 6.3.5.3
   ATP + N2-Formyl-N1-(5-phospho-D-ribosyl)glycinamide + L-Glutamine + H2O => ADP + 2-(Formamido)-N1-(5-phospho-D-ribosyl)acetamidine + L-Glutamate + 2 H+ + Phosphate  (cytosol)
   Genes: CL_bin_12_GM000018

9. Phosphoribosylaminoimidazole synthetase, EC 6.3.3.1
   ATP + 2-(Formamido)-N1-(5-phospho-D-ribosyl)acetamidine => ADP + 5-amino-1-(5-phospho-D-ribosyl)imidazole + H+ + Phosphate  (cytosol)
   Genes: CL_bin_12_GM000127

Genes: CL_bin_12_GM001421, CL_bin_12_GM001553, CL_bin_12_GM001375, CL_bin_12_GM000127, CL_bin_12_GM000018